Path2Models BMID000000141274: Glycosaminoglycan degradation
Organism: Teredinibacter turnerae (strain ATCC 39867 / T7901)
2 reactions and 1 gene.
The model assigns no subsystems; reactions are grouped by the KEGG pathway of their KEGG reaction, so a group may be only a fragment of its pathway. Arrows are two-way because the pipeline did not curate directions.

1. R07809_c, EC 3.2.1.52
   H2O + MNXM9280 <=> N-acetyl-D-galactosamine + MNXM9325  (intracellular)
   Genes: TERTU_0811
   KEGG R07809

2. R07810_c, EC 3.2.1.52
   H2O + MNXM7904 <=> N-acetyl-D-galactosamine + MNXM9325  (intracellular)
   Genes: TERTU_0811
   KEGG R07810